35814.53 (emmamglass/ProbioticsAndWomensHealth): Reactions with no subsystem
Organism: Bordetella holmesii
107 reactions and 188 genes.
The model names genes by KEGG entries, such as dai:Desaci_3268. These are probably homologs, not this organism's own genes.

1. Plastoquinol:oxidized-plastocyanin oxidoreductase (rxn12059_c), EC 1.10.9.1
   Plastoquinol-9 + 2 Oxidized plastocyanin <=> Plastoquinone A + 2 Reduced plastocyanin + 2 H+  (cytosol)
   Genes: dai:Desaci_3268

2. Plastoquinol:oxidized-plastocyanin oxidoreductase (rxn11995_c), EC 1.10.9.1
   Plastoquinol-1 + 2 Oxidized plastocyanin <=> Plastoquinone-1 + 2 H+ + 2 Reduced plastocyanin  (cytosol)
   Genes: dai:Desaci_3268

3. Pled (rxn26310_c), EC 2.7.7.65
   2 GTP <=> 2 PPi + cdiGMP + 2 H+  (cytosol)
   Genes: mtw:CQW49_04380 or abf:AMK58_05930 or ank:AnaeK_3557 or ppd:Ppro_0115 or dej:AWY79_05165 or mnr:ACZ75_08455 or dpy:BA022_03125 or agv:OJF2_25870 or pace:A6070_10080 or dwd:DSCW_27120 or bho:D560_3551 or caby:Cabys_1654 or cpi:Cpin_4850 or bho:D560_2650 or gba:J421_2715 or sdj:NCTC13534_02207 or jaj:EKL02_00150 or abs:AZOBR_p120124 or kst:KSMBR1_1896 or tjr:TherJR_1765 or orm:HTY61_01715 or mpy:Mpsy_1340 or pgo:FSB84_16470 or sulf:CAP31_05005 or mbu:Mbur_2108 or mme:Marme_1643 or ome:OLMES_1134 or mai:MICA_2186

4. Phosphodiesterase (Misleading) (rxn26073_c), EC 3.1.4.52
   H2O + cdiGMP <=> 5'-Phosphoguanylyl(3'->5')guanosine + H+  (cytosol)
   Genes: elh:ETEC_4447 or eun:UMNK88_pEnt24 or gxy:GLX_14440 or lbq:CKQ53_14005 or vas:GT360_09370 or salh:HMF8227_02526

5. 2-dehydro-L-idonate:NADP+ 5-oxidoreductase (rxn15833_c), EC 1.1.1.274
   2-Dehydro-D-galactonate + NADP <=> 2,5-diketo-D-gluconate + NADPH + H+  (cytosol)
   Genes: bhz:ACR54_02781

6. menaquinol:O2 oxidoreductase (H+-transporting) (rxn16334_c), EC 1.10.3.12
   2 Menaquinol + O2 <=> 2 mql7 + 2 H2O  (cytosol)
   Genes: sof:NCTC11214_00412 or cohn:KCTCHS21_56640 or say:TPY_0367 or bfm:BP422_01230 or bli:BL03873 or plv:ERIC2_c37910 or pbk:Back11_17020 or afl:Aflv_0274 or anx:ACH33_00660

7. Cytochrome C Oxidase (rxn33884_c), EC 1.7.2.1, 1.9.3.1
   4 Cytochrome c2+ + O2 + 4 H+ <=> 4 Cytochrome c3+ + 2 H2O  (cytosol)
   Genes: bho:D560_1605 or bxb:DR64_1849 or bho:D560_1611 or bho:D560_1609 or hhy:Halhy_4875

8. (5-L-Glutamyl)-Peptide:Se-Methylselenocysteine 5-Glutamyltransferase (rxn06817_c), EC 2.3.2.2
   Se-Methylselenocysteine + (5-L-Glutamyl)-peptide <=> 5-L-Glutamyl-Se-methylselenocysteine + Peptide  (cytosol)
   Genes: bho:D560_2536 or bhz:ACR54_03027 or bhm:D558_0984 or bho:D560_0843 or bhm:D558_2919

9. gamma-glutamyltranspeptidase family protein (rxn31675_c), EC 2.3.2.2
   Leukotriene C4 + H2O <=> LTD4 + 2-Aminoglutaric acid  (cytosol)
   Genes: bho:D560_2536 or bhz:ACR54_03027 or bhm:D558_0984 or bho:D560_0843 or bhm:D558_2919

10. Gamma Glutamyl Beta Aminopropiononitrile Amidohydrolase (rxn31443_c)
   2-Aminoglutaric acid + H+ + L-3-Cyanoalanine => gamma-Glutamyl-3-aminopropiononitrile + H2O + CO2  (cytosol)
   Genes: bho:D560_2536 or bhz:ACR54_03027 or bhm:D558_0984 or bho:D560_0843 or bhm:D558_2919

11. ATP:N-acetyl-D-glucosamine 1-phosphotransferase (rxn15882_c), EC 2.7.1.162
   N-Acetyl-beta-D-glucosamine + ATP <=> 2-acetamido-2-deoxy-1-O-phosphonato-alpha-D-glucopyranose + ADP + H+  (cytosol)
   Genes: ops:A8A54_17630 or bho:D560_1055 or pdt:Prede_2170

12. (S)-2-Acetolactate pyruvate-lyase (carboxylating) (rxn34626_c), EC 2.2.1.6
   2-Hydroxyethyl-ThPP + Pyruvate <=> TPP + (2S)-2-hydroxy-2-methyl-3-oxobutanoate  (cytosol)
   Genes: bhm:D558_1339 or bpe:BP0789 or bhz:ACR54_02296 or rub:GBA63_11955 or bho:D560_3083 or bho:D560_3376 or bho:D560_1660 or bho:D560_3089 or bpdz:BBN53_14100 or bav:BAV3387

13. (S)-2-Aceto-2-hydroxybutanoate pyruvate-lyase (carboxylating) (rxn31792_c), EC 2.2.1.6
   2-Oxobutyrate + 2-Hydroxyethyl-ThPP <=> 2-Aceto-2-hydroxybutanoate + TPP  (cytosol)
   Genes: bhm:D558_1339 or bpe:BP0789 or bhz:ACR54_02296 or rub:GBA63_11955 or bho:D560_3083 or bho:D560_3376 or bho:D560_1660 or bho:D560_3089 or bpdz:BBN53_14100 or bav:BAV3387

14. 2-Acetolactate pyruvate-lyase (carboxylating) (rxn33391_c), EC 2.2.1.6
   Pyruvate + 2-Hydroxyethyl-ThPP <=> TPP + ALCTT  (cytosol)
   Genes: bhm:D558_1339 or bpe:BP0789 or bhz:ACR54_02296 or rub:GBA63_11955 or bho:D560_3083 or bho:D560_3376 or bho:D560_1660 or bho:D560_3089 or bpdz:BBN53_14100 or bav:BAV3387

15. Histidinol dehydrogenase (rxn28381_c), EC 1.1.1.23
   H2O + 2 NAD + L-Histidinol <=> 2 NADH + 3 H+ + L-Histidine  (cytosol)
   Genes: bho:D560_1575

16. Protein biosynthesis (protein_rxn)
   0.5 L-Alanine + 0.25 L-Arginine + 0.5 L-Asparagine + 0.5 L-Aspartate + 0.05 L-Cysteine + 0.25 L-Glutamine + 0.5 L-Glutamate + 0.5 Glycine + 0.05 L-Histidine + 0.5 L-Isoleucine + 0.5 L-Leucine + 0.5 L-Lysine + 0.25 L-Methionine + 0.5 L-Phenylalanine + 0.25 L-Proline + 0.5 L-Serine + 0.5 L-Threonine + 0.05 L-Tryptophan + 0.25 L-Tyrosine + 0.5 L-Valine + H2O + 20 ATP => Protein biosynthesis + 20 ADP + 20 Phosphate  (cytosol)

17. Biomass Reaction (biomass_GmNeg)
   0.4 Protein biosynthesis + 0.15 RNA transcription + 0.05 DNA replication + 0.05 Lipid + 0.2 Cofactor Pool + 20 H2O + 20 ATP => Biomass + 20 ADP + 20 Phosphate  (cytosol)

18. Aconitate Hydratase, Glyoxysome (rxn35518_c), EC 4.2.1.3
   Citrate <=> Isocitrate  (cytosol)
   Genes: bhz:ACR54_03548 or bhm:D558_0792 or bho:D560_0261 or azz:DEW08_17420

19. Acylphosphatase (rxn34191_c), EC 3.6.1.7
   1,3-Bisphospho-D-glycerate + H2O => 3-Phosphoglycerate + Phosphate + H+  (cytosol)
   Genes: bho:D560_1651

20. O3-Acetyl-L-serine acetate-lyase (adding hydrogen sulfide) (rxn33241_c), EC 2.5.1.47, 2.5.1.49
   trdrd + H2S2O3 + O-Acetyl-L-serine <=> L-Cysteine + trdox + Acetate + H+ + Sulfite  (cytosol)
   Genes: pfla:Pflav_073950 or bho:D560_0976 or tsv:DSM104635_02756 or bho:D560_2674

21. Citrate Oxaloacetate-Lyase (Forming Acetate From The Pro-S Carboxymethyl Group Of Citrate) (rxn00265_c), EC 4.1.3.6
   Citrate <=> Acetate + Oxaloacetate  (cytosol)
   Genes: bhz:ACR54_01115 or bhm:D558_3564 or bho:D560_0135

22. Hydrogen Sulfide Nadp Oxidoreductase (rxn31408_c)
   3 H2O + NADP + H2S <=> NADPH + 5 H+ + Sulfite  (cytosol)
   Genes: rpc:RPC_0660 or bho:D560_2900 or hna:Hneap_0578 or bmyc:DJ92_1849 or mtim:DIR46_23150 or bhm:D558_1049

23. N-Acetylmuramoyl-Ala amidohydrolase (rxn02875_c), EC 3.5.1.28
   N-Acetylmuramoyl-Ala + H2O <=> N-Acetyl-D-muramoate + L-Alanine  (cytosol)
   Genes: bmae:DM78_3369 or cth:Cthe_0605 or pds:CAY62_00865 or roc:HF520_02550 or bho:D560_1006 or rli:RLO149_c011420

24. dTDPglucose 4-epimerase (rxn32605_c), EC 5.1.3.2
   dTDPglucose <=> dTDP-galactose  (cytosol)
   Genes: mtho:MOTHE_c06240

25. 2-Propyn-1-al:NAD+ oxidoreductase (rxn32956_c), EC 1.2.1.3
   2-Propyn-1-al + H2O + NAD <=> Propynoate + NADH + 2 H+  (cytosol)
   Genes: sld:T261_0279 or bhm:D558_3789 or bho:D560_1345

26. ATP:adenylylsulfate 3'-phosphotransferase (rxn03372_c), EC 2.7.1.25
   Adenylylselenate + ATP <=> 3'-Phosphoadenylylselenate + ADP + H+  (cytosol)
   Genes: lpy:FIV34_18400 or anc:GBB76_10480 or rpt:Rpal_0824 or nio:NITINOP_1277 or bgz:XH91_06245 or tpr:Tpau_3334 or pmob:HG718_01310

27. Atp:L-Selenomethione S-Adenosyltransferase (rxn03264_c), EC 2.5.1.6
   Selenomethionine + H2O + ATP <=> Se-Adenosylselenomethionine + Phosphate + PPi + H+  (cytosol)
   Genes: bho:D560_1262

28. Purine-Nucleoside:Phosphate Ribosyltransferase (rxn01684_c), EC 2.4.2.1
   Purine + Ribose 1-phosphate => Nebularine + Phosphate  (cytosol)
   Genes: apv:Apar_0977

29. Protein N6 Octanoyl Lysine Sulfur Sulfurtransferase (rxn31528_c)
   2 S + Protein N6-(octanoyl)lysine + S-Adenosyl-L-methionine <=> Protein N6-(lipoyl)lysine + L-Methionine + H+ + 5'-Deoxyadenosine  (cytosol)
   Genes: bho:D560_1283

30. Malate Oxidase (rxn20161_c), EC 1.1.3.3
   O2 + L-Malate => H2O2 + Oxaloacetate  (cytosol)
   Genes: acti:UA75_05545 or acad:UA74_05540

31. (FeFe)-hydrogenase (rxn35454_c), EC 1.12.7.2, 1.12.99.-
   2 H+ + 2 Reducedferredoxin <=> H2 + 2 Oxidizedferredoxin  (cytosol)
   Genes: cpo:COPRO5265_0933 or bih:BIP78_0246 or atm:ANT_22050

32. 2-oxoglutarate synthase (rxn31312_c), EC 1.2.7.3
   CO2 + H+ + Succinyl-CoA + Reducedferredoxin <=> CoA + 2-Oxoglutarate + Oxidizedferredoxin  (cytosol)
   Genes: gao:A2G06_07560

33. Zeta Carotene Hydrogen Donor Oxygen Oxidoreductase (rxn31452_c)
   Neurosporene + H2 => zeta-Carotene  (cytosol)
   Genes: nno:NONO_c55590

34. rxn41598_c, EC 1.18.6.2
   12 Reduced-ferredoxins + 40 H2O + 40 ATP + N2 <=> 12 Oxidized-ferredoxins + 40 ADP + 40 Phosphate + 2 NH3 + 26 H+ + 3 H2  (cytosol)

35. 4-Carboxy-4-hydroxy-2-oxoadipate hydro-lyase (rxn03272_c), EC 4.2.1.80
   4-Carboxy-4-hydroxy-2-oxoadipate <=> 4-Carboxy-2-oxo-3-hexenedioate + H2O  (cytosol)
   Genes: bav:BAV1871

36. rxn03282 (rxn03282_c), EC 1.1.1.1
   5beta-Cholestane-3alpha,7alpha,26-triol + NAD <=> NADH + H+ + 3alpha,7alpha-Dihydroxy-5beta-cholestan-26-al  (cytosol)
   Genes: bho:D560_3957 or reh:H16_B1699

37. 3alpha,7alpha-Dihydroxy-5beta-cholestan-26-al:NAD+ oxidoreductase (rxn33557_c), EC 1.2.1.3
   3alpha,7alpha-Dihydroxy-5beta-cholestan-26-al + H2O + NAD <=> 3alpha,7alpha-Dihydroxy-5beta-cholestanate + NADH + 2 H+  (cytosol)
   Genes: sld:T261_0279 or bhm:D558_3789 or bho:D560_1345

38. acetyl-CoA:phosphinothricin N-acetyltransferase (rxn15875_c), EC 2.3.1.183
   L-2-Amino-4-(hydroxymethylphosphinyl)butanoate + Acetyl-CoA <=> N-Acetylphinothricin + CoA + H+  (cytosol)
   Genes: sxi:SXIM_43020 or strf:ASR50_19280 or ssia:A7J05_20630

39. Monocarboxylic acid amide amidohydrolase (rxn06522_c), EC 3.5.1.4
   Monocarboxylic acid amide + H2O <=> NH3 + Carboxylic acid  (cytosol)
   Genes: mvq:MYVA_1393 or vei:Veis_0353 or bho:D560_1654 or btrm:SAMEA390648701189 or cug:C1N91_08475 or bho:D560_0167 or lagg:B0E33_10030

40. Cyanoglycoside glucohydrolase (rxn32425_c), EC 3.2.1.21
   Cyanoglycoside + H2O <=> Cyanohydrin + D-Glucose  (cytosol)
   Genes: mfol:DXT68_14260 or lxy:O159_27230 or noa:BKM31_32915

41. B-Galactosidase (rxn29965_c), EC 3.2.1.108, 3.2.1.23
   Galactose + D-Glucose => LACT + H2O  (cytosol)
   Genes: kpnk:BN49_2708

42. 4-amino-4-deoxy-alpha-L-arabinopyranosyl ditrans,octacis-undecaprenyl phosphate:KDO2-lipid A 4-amino-4-deoxy-alpha-L-arabinopyranosyltransferase (rxn16623_c), EC 2.4.2.43
   kdo2-lipid a + Undecaprenyl phosphate alpha-L-Ara4N <=> alpha-Kdo-(2->4)-alpha-Kdo-(2->6)-[4-P-L-Ara4N]-lipid A + (2Z,6Z,10Z,14Z,18Z,22Z,26Z,30Z,34E,38E)-3,7,11,15,19,23,27,31,35,39,43-undecamethyltetratetraconta-2,6,10,14,18,22,26,30,34,38,42-undecaen-1-yl phosphate  (cytosol)
   Genes: glo:Glov_3271

43. Undecaprenyl Phosphate-Alpha-L-Ara4N Transferase (rxn22826_c), EC 2.4.2.43
   Lipid IV(A) + Undecaprenyl phosphate alpha-L-Ara4N <=> Lipid IIA + (2Z,6Z,10Z,14Z,18Z,22Z,26Z,30Z,34E,38E)-3,7,11,15,19,23,27,31,35,39,43-undecamethyltetratetraconta-2,6,10,14,18,22,26,30,34,38,42-undecaen-1-yl phosphate  (cytosol)
   Genes: glo:Glov_3271

44. Undecaprenyl Phosphate-Alpha-L-Ara4N Transferase (rxn22827_c), EC 2.4.2.43
   kdo2-lipid iva + Undecaprenyl phosphate alpha-L-Ara4N <=> 4'-alpha-L-Ara4N-alpha-KDO-(2->4)-alpha-KDO-(2->6)-lipid IVA + (2Z,6Z,10Z,14Z,18Z,22Z,26Z,30Z,34E,38E)-3,7,11,15,19,23,27,31,35,39,43-undecamethyltetratetraconta-2,6,10,14,18,22,26,30,34,38,42-undecaen-1-yl phosphate  (cytosol)
   Genes: glo:Glov_3271

45. UDP-glucose:ditrans,octacis-undecaprenyl-phosphate glucose phosphotransferase (rxn16485_c), EC 2.7.8.31
   (2Z,6Z,10Z,14Z,18Z,22Z,26Z,30Z,34E,38E)-3,7,11,15,19,23,27,31,35,39,43-undecamethyltetratetraconta-2,6,10,14,18,22,26,30,34,38,42-undecaen-1-yl phosphate + UDP-glucose <=> alpha-D-Glucopyranosyl-diphospho-ditrans,octacis-undecaprenol + UMP  (cytosol)
   Genes: pbor:BSF38_00473 or psin:CAK95_10775

46. tRNA containing 5-carboxymethylaminomethyl-2-thiouridine:oxygenoxidoreductase (rxn13976_c), EC 1.5.3.-
   tRNA containing cnm5s2U + H2O + O2 <=> tRNA containing 5-aminomethyl-2-thiouridine + H2O2 + Glyoxalate  (cytosol)
   Genes: bhm:D558_0653

47. S-adenosyl-L-methionine:tRNA 5-methylaminomethyl-2-thiouridinemethyltransferase (rxn14216_c), EC 2.1.1.61
   tRNA containing 5-aminomethyl-2-thiouridine + S-Adenosyl-L-methionine <=> tRNA containing 5-methylaminomethyl-2-thiouridylate + S-Adenosyl-homocysteine + H+  (cytosol)
   Genes: bhm:D558_0653

48. precorrin-6Y C5,15-methyltransferase (decarboxylating) (rxn04051_c), EC 2.1.1.132
   Cobalt-precorrin 6B + 2 S-Adenosyl-L-methionine <=> Cobalt-precorrin 8 + CO2 + 2 S-Adenosyl-homocysteine + H+  (cytosol)
   Genes: hwa:HQ_1834A

49. 4a-hydroxytetrahydrobiopterin hydro-lyase (rxn03236_c), EC 4.2.1.96
   4a-Hydroxytetrahydrobiopterin <=> Dihydrobiopterin + H2O  (cytosol)
   Genes: bho:D560_1058

50. ATP:sedoheptulose 1-phosphotransferase (rxn15430_c), EC 2.7.1.3
   beta-D-Sedoheptulose + ATP <=> Sedoheptulose 1-phosphate + ADP + H+  (cytosol)
   Genes: htr:EPV75_07980

51. Dolichyl-phosphate-D-mannose:protein O-D-mannosyltransferase (rxn11590_c), EC 2.4.1.109
   Protein serine + Dolichyl phosphate D-mannose <=> O-D-Mannosylprotein + H+ + Dolichyl phosphate  (cytosol)
   Genes: sthr:BXT84_12155

52. Dihydrolipoamide Dehydrogenase (rxn38078_c), EC 1.8.1.4
   NAD + Dihydrolipoamide <=> Lipoamide + NADH + H+  (cytosol)
   Genes: bhm:D558_2399 or bho:D560_3333 or bho:D560_3692

53. PYRUVATEDECARB-RXN (rxn38276_c), EC 1.2.4.1
   Pyruvate + H+ + Lipoamide => CO2 + S-Acetyldihydrolipoamide  (cytosol)
   Genes: bho:D560_3335 or bho:D560_2409

54. 3-Methyl-2-Oxobutanoate:Lipoamide Oxidoreductase(Decarboxylating And Acceptor-2-Methylpropanoylating) (rxn30541_c), EC 1.2.4.4
   H+ + 3-Methyl-2-oxobutanoate + Lipoamide => S-(2-Methylpropionyl)-dihydrolipoamide + CO2  (cytosol)
   Genes: phm:PSMK_10410 or app:CAP2UW1_1243

55. 2-oxoisovalerate dehydrogenase, putative / 3-methyl-2-oxobutanoate dehydrogenase, putative / branched-chain alpha-keto acid dehydrogenase E1 alpha subunit, putative (rxn31250_c), EC 1.2.4.4
   2-Oxo-3-methylvalerate + H+ + Lipoamide <=> S-(2-Methylbutanoyl)-dihydrolipoamide + CO2  (cytosol)
   Genes: phm:PSMK_10410 or app:CAP2UW1_1243

56. (R,R)-Tartrate Carboxy-Lyase (D-Glycerate-Forming) (rxn01285_c), EC 4.1.1.73
   H+ + Tartrate => CO2 + Glycerate  (cytosol)
   Genes: bho:D560_0018 or bhm:D558_0020

57. Nicotinate Nucleotide Pyrophosphate Phosphoribosyltransferase Carboxylating (rxn31437_c)
   3 Quinolinate + H+ + 5 PRPP => 13 CO + 6 PPi + 3 Nicotinate ribonucleotide  (cytosol)
   Genes: bho:D560_2075

58. 2-Methyl-3-oxopropanoate:NAD+ oxidoreductase (CoA-propanoylating) (rxn00671_c), EC 1.2.1.27
   3-Oxo-2-methylpropanoate + NAD + CoA <=> NADH + CO2 + Propionyl-CoA  (cytosol)
   Genes: bho:D560_2337 or bho:D560_0491

59. 3'(2'),5'-BISPHOSPHATE-NUCLEOTIDASE-RXN (rxn32810_c), EC 3.1.3.7
   H2O + Adenosine 3-5-bisphosphate => Phosphate + AMP  (cytosol)
   Genes: dal:Dalk_2742 or kst:KSMBR1_2007 or bhz:ACR54_01973

60. UDP-N-acetyl-D-glucosamine:protein-O-beta-N-acetyl-D-glucosaminyl transferase (rxn16520_c), EC 2.4.1.255
   [Protein]-L-serine + UDP-N-acetylglucosamine <=> [Protein]-3-O-(N-acetyl-D-glucosaminyl)-L-serine + UDP  (cytosol)
   Genes: hadh:FRZ61_11600

61. ethanol:quinone oxidoreductase (rxn16323_c), EC 1.1.5.5
   Ethanol + Q <=> Acetaldehyde + QH2  (cytosol)
   Genes: adt:APT56_16545

62. 1.3.1.10-RXN (rxn37889_c), EC 1.3.1.104, 1.3.1.39
   Acyl-[acyl-carrier protein] + NADP <=> trans-2,3-Dehydroacyl-[acyl-carrier protein] + NADPH + H+  (cytosol)
   Genes: bhm:D558_2062 or bho:D560_3043 or bhz:ACR54_01500

63. rxn02425 (rxn02425_c)
   L-methylmalonyl-CoA + H2O => CoA + H+ + Methylmalonate  (cytosol)
   Genes: chl:Chy400_3207 or bhm:D558_2924

64. 2,3-dihydro-2,3-dihydroxybenzoyl-CoA 3,4-didehydroadipyl-CoA semialdehyde-lyase (formate-forming) (rxn16400_c), EC 4.1.2.44
   2 H2O + 2,3-Dihydro-2,3-dihydroxybenzoyl-CoA <=> Formate + H+ + (3Z)-6-oxohex-3-enoyl-CoA  (cytosol)
   Genes: bho:D560_2020

65. 3,4-didehydroadipyl-CoA semialdehyde:NADP+ oxidoreductase (rxn16398_c), EC 1.2.1.77
   (3Z)-6-oxohex-3-enoyl-CoA + H2O + NADP <=> 3'-phosphonatoadenosine 5'-{3-[(3R)-4-({3-[(2-{[(3Z)-5-carboxylatopent-3-enoyl]sulfanyl}ethyl)amino]-3-oxopropyl}amino)-3-hydroxy-2,2-dimethyl-4-oxobutyl] diphosphate} + NADPH + 2 H+  (cytosol)
   Genes: bho:D560_2017

66. NADH:(quinone-acceptor) oxidoreductase (rxn06429_c), EC 1.6.5.2
   Vitamin K + NADH + H+ <=> Reduced Vitamin K + NAD  (cytosol)
   Genes: esj:SJ05684_b55300 or cih:ATE47_03145 or dat:HRM2_16600

67. Methanol Hydrogen Peroxide Oxidoreductase (rxn31397_c), EC 1.11.1.21, 1.11.1.6, 1.11.1.7
   Methanol + H2O2 => 2 H2O + Formaldehyde  (cytosol)
   Genes: rsa:RSal33209_0845 or bho:D560_1366

68. 4-(phosphonooxy)threonine:NAD oxidoreductase (rxn11663_c), EC 1.1.1.262
   NAD + 4-(Phosphonooxy)-threonine => NADH + CO2 + 3-Amino-2-oxopropyl phosphate  (cytosol)
   Genes: bho:D560_2604 or rhj:HZY79_12550 or amon:H9L24_15650

69. [enzyme]-S-sulfanylcysteine:tRNA-uridine sulfurtransferase(ATP-hydrolysing) (rxn14132_c), EC 2.8.1.4
   tRNA uridine + C15812 + ATP <=> tRNA containing s2U + C15811 + PPi + AMP  (cytosol)
   Genes: bho:D560_2637 or rrd:RradSPS_1358

70. CTP:tRNA cytidylyltransferase (rxn16221_c), EC 2.7.7.72
   tRNA with a 3' cytidine + CTP <=> tRNA with a 3' CC + PPi + H+  (cytosol)
   Genes: bba:Bd1820 or bho:D560_1241

71. ATP:tRNA adenylyltransferase (rxn16223_c), EC 2.7.7.72
   tRNA with a 3' CC + ATP <=> tRNA with a 3' CCA end + PPi + H+  (cytosol)
   Genes: bba:Bd1820 or bho:D560_1241

72. Se-Adenosylselenohomocysteine hydrolase (rxn03378_c), EC 3.3.1.1
   Se-Adenosylselenohomocysteine + H2O <=> Selenohomocysteine + Adenosine  (cytosol)
   Genes: bho:D560_1257

73. Udp-N-Acetyl-D-Galactosamine:D-Glucuronyl-N-Acetyl-1,3-Beta-D-Galactosaminylproteoglycan Beta-1,4-N-Acetylgalactosaminyltransferase (rxn06741_c), EC 2.4.1.175
   D-Glucuronyl-N-acetyl-1,3-beta-D-galactosaminylproteoglycan + UDP-N-acetyl-D-galactosamine <=> N-Acetyl-beta-D-galactosaminyl-1,4-beta-D-glucuronyl-N-acetyl-1,3- beta-D-galactosaminylproteoglycan + UDP  (cytosol)
   Genes: ifl:C1H71_08995

74. Acyl-CoA:methylmalonyl-CoA C-acyltransferase (decarboxylating, oxoacyl- and enoyl-reducing) (rxn15529_c), EC 2.3.1.111
   Acyl-CoA + NADPH + 4 H+ + L-methylmalonyl-CoA <=> Multi-methyl-branched acyl-CoA + H2O + NADP + CoA + CO2  (cytosol)
   Genes: goh:B932_3088 or cpra:CPter91_5287 or src:M271_05855

75. Udp Glucose Nad 6 Oxidoreductase (rxn31394_c)
   H2O + NAD + UDP-glucose => NADH + 4 H+ + UDPglucuronate  (cytosol)
   Genes: bhm:D558_1612

76. Alpha-D-Glucuronate:N-Acetyl-Beta-D-Galactosaminyl-(1->4)-Beta-D-Glucuronosyl-Proteoglycan 3-Beta-Glucuronosyltransferase (rxn07241_c), EC 2.4.1.226
   N-Acetyl-beta-D-galactosaminyl-(1->4)-beta-D- glucuronosylproteoglycan + UDPglucuronate <=> beta-D-Glucuronosyl-(1->3)-N-acetyl-beta-D-galactosaminyl-(1->4)- beta-D-glucuronosylproteoglycan + UDP  (cytosol)
   Genes: ifl:C1H71_08995

77. tRNA-guanine:queuine tRNA-ribosyltransferase (rxn06485_c), EC 2.4.2.29
   Base Q + tRNA guanine <=> tRNA queuine + Guanine  (cytosol)
   Genes: bho:D560_3018 or dex:HWD60_19000

78. glutathione-disulfide reductase (rxn34789_c), EC 1.8.1.7
   NADH + H+ + Oxidized glutathione <=> NAD + 2 GSH  (cytosol)
   Genes: bho:D560_3784

79. Acetaldehyde oxime hydro-lyase (rxn02030_c), EC 4.99.1.5
   Aldoxime <=> R-CN + H2O  (cytosol)
   Genes: noh:G5V57_16060

80. Cofactor Pool (cofactor_rxn)
   0.005 Mn2+ + 0.005 Na+ + 0.005 Ca2+ + 0.005 K+ + 0.005 BIOT + 0.005 PAN + 0.005 Pyridoxol + 0.005 Folate + 0.005 Nicotinamide + 0.005 ABEE + 0.005 Riboflavin + 0.005 Thiamin + 0.005 Co2+ + 0.005 Mg + 0.005 Fe2+ + 0.005 Cl- + 0.005 Acetyl-CoA + 0.0005 CoA + 0.0005 FAD + 0.005 NAD + 0.005 NADH + 0.005 NADP + 0.005 NADPH + 0.005 ATP + 0.005 ADP + 0.5 Phosphate + 0.005 PPi + 0.005 GTP + 0.005 GDP => Cofactor Pool  (cytosol)

81. diacylglycerol kinase (n-C14:0) (rxn08295_c), EC 2.7.1.107
   1,2-Diacyl-sn-glycerol ditetradecanoyl + ATP <=> 1,2-ditetradecanoyl-sn-glycerol 3-phosphate + ADP  (cytosol)

82. myristoyl-1-acylglycerol-3-phosphate O-acyltransferase (rxn10212_c), EC 2.3.1.51
   H+ + Myristoyl-CoA + 1-tetradecanoyl-sn-glycerol 3-phosphate <=> CoA + 1,2-ditetradecanoyl-sn-glycerol 3-phosphate  (cytosol)

83. CDP-diacylglycerol synthetase (n-C14:0) (rxn08307_c), EC 2.7.7.41
   CTP + 1,2-ditetradecanoyl-sn-glycerol 3-phosphate <=> PPi + H+ + CDP-1,2-ditetradecanoylglycerol  (cytosol)

84. Phosphatidylglycerol synthase (n-C14:0) (rxn09109_c), EC 2.7.8.5
   CDP-1,2-ditetradecanoylglycerol + Glycerol-3-phosphate <=> CMP + Phosphatidylglycerophosphate ditetradecanoyl  (cytosol)

85. Lipid composition (lipid_rxn)
   0.005 Phosphatidylglycerophosphate ditetradecanoyl + 0.005 Phosphatidylglycerophosphate dihexadecanoyl + 0.005 Phosphatidylglycerol dioctadecanoyl + 0.005 Diglucosyl-1,2 dipalmitoylglycerol + 0.005 Diglucosyl-1,2 dimyristoylglycerol + 0.005 Monoglucosyl-1,2 dipalmitoylglycerol + 0.005 Monoglucosyl-1,2 dimyristoylglycerol => Lipid  (cytosol)

86. RNA transcription (rna_rxn)
   0.5 CTP + 0.5 UTP + 2 ATP + 0.5 GTP + H2O => RNA transcription + 2 ADP + 2 Phosphate + PPi  (cytosol)

87. myristoyl-UDP-glucosyltransferase (monoglucosyl) (rxn10281_c)
   UDP-glucose + 1,2-Diacyl-sn-glycerol ditetradecanoyl <=> UDP + Monoglucosyl-1,2 dimyristoylglycerol  (cytosol)

88. myristoyl-UDP-glucosyltransferase (diglucosyl) (rxn10272_c)
   Monoglucosyl-1,2 dimyristoylglycerol + UDP-glucose <=> Diglucosyl-1,2 dimyristoylglycerol + UDP  (cytosol)

89. palmitoyl-UDP-glucosyltransferase (monoglucosyl) (rxn10280_c)
   1,2-Diacyl-sn-glycerol dihexadecanoyl + UDP-glucose <=> Monoglucosyl-1,2 dipalmitoylglycerol + UDP  (cytosol)

90. palmitoyl-UDP-glucosyltransferase (diglucosyl) (rxn10271_c)
   UDP-glucose + Monoglucosyl-1,2 dipalmitoylglycerol <=> UDP + Diglucosyl-1,2 dipalmitoylglycerol  (cytosol)

91. diacylglycerol kinase (n-C16:0) (rxn34879_c), EC 2.7.1.107
   ATP + 1,2-Diacyl-sn-glycerol dihexadecanoyl <=> ADP + 1,2-dihexadecanoyl-sn-glycerol 3-phosphate  (cytosol)

92. CDP-diacylglycerol synthetase (n-C16:0) (rxn08309_c), EC 2.7.7.41
   1,2-dihexadecanoyl-sn-glycerol 3-phosphate + CTP <=> CDP-1,2-dihexadecanoylglycerol + PPi + H+  (cytosol)

93. Phosphatidylglycerol synthase (n-C16:0) (rxn09111_c), EC 2.7.8.5
   Glycerol-3-phosphate + CDP-1,2-dihexadecanoylglycerol <=> CMP + Phosphatidylglycerophosphate dihexadecanoyl  (cytosol)

94. Phospholipase A1 (phosphatidate, n-C16:0) (periplasm) (rxn09126_c), EC 3.1.1.32
   H2O + 1,2-dihexadecanoyl-sn-glycerol 3-phosphate <=> 2-hexadecanoyl-sn-glycerol 3-phosphate + H+ + Palmitate  (cytosol)

95. Lysophospholipase L2 (2-acylglycerophosphotidate, n-C16:0) (rxn08820_c), EC 3.1.1.5
   H2O + 2-hexadecanoyl-sn-glycerol 3-phosphate <=> 2 H+ + Glycerol-3-phosphate + Palmitate  (cytosol)

96. myristoyl-glycerol-3-phosphate O-acyltransferase (rxn10203_c), EC 2.3.1.15
   Glycerol-3-phosphate + Myristoyl-CoA <=> 1-tetradecanoyl-sn-glycerol 3-phosphate + CoA  (cytosol)

97. Lysophospholipase L1 (2-acylglycerophosphotidate, n-C18:0) (periplasm) (rxn08801_c), EC 3.1.1.5
   H2O + 1-octadecanoyl-sn-glycerol 3-phosphate <=> H+ + Glycerol-3-phosphate + ocdca  (cytosol)

98. Phospholipase A2 (phosphatidate, n-C18:0) (periplasm) (rxn09149_c), EC 3.1.1.4
   H2O + 1,2-dioctadecanoyl-sn-glycerol 3-phosphate <=> 1-octadecanoyl-sn-glycerol 3-phosphate + 2 H+ + ocdca  (cytosol)

99. DNA replication (dna_rxn)
   dATP + 0.5 dCTP + TTP + 0.5 dGTP + 4 ATP + H2O => DNA replication + 4 ADP + 4 Phosphate + PPi  (cytosol)

100. Sodium Pump (rxn18910_c), EC 3.6.3.9, 7.2.2.l
   H2O [extracellular] + ATP [cytosol] + 2 K+ [extracellular] + 3 Na+ [extracellular] <=> ADP [cytosol] + Phosphate [cytosol] + H+ [cytosol] + 2 K+ [cytosol] + 3 Na+ [cytosol]

101. nitric oxide, NADPH2:oxygen oxidoreductase (rxn03991_c), EC 1.14.12.17
   NADPH + 2 O2 + 2 NO => NADP + H+ + 2 Nitrate  (cytosol)

102. Acetyl-Coa Carboxylase (Biotin-Dependent) (rxn34705_c), EC 6.4.1.2
   Carboxybiotin-carboxyl-carrier protein + Acetyl-CoA <=> Malonyl-CoA + Holo-[carboxylase]  (cytosol)
   Genes: bho:D560_2293 or bho:D560_0065

103. B-Ketoacyl Synthetase (Octadecanoate) (rxn10029_c)
   16 NADPH + Acetyl-CoA + 23 H+ + 8 Malonyl-CoA => 7 H2O + 16 NADP + 9 CoA + 8 CO2 + ocdca  (cytosol)

104. B-Ketoacyl Synthetase (Palmitate, N-C16:0) (rxn05291_c)
   14 NADPH + Acetyl-CoA + 20 H+ + 7 Malonyl-CoA => 6 H2O + 14 NADP + 8 CoA + 7 CO2 + Palmitate  (cytosol)

105. biotin carboxylase (rxn34708_c), EC 6.3.4.14
   ATP + H2CO3 + Holo-[carboxylase] <=> ADP + Phosphate + H+ + Carboxybiotin-carboxyl-carrier protein  (cytosol)
   Genes: bho:D560_1981

106. cardiolipin hydrolase (periplasm, n-C18:0) (rxn08224_c)
   cardiolipin tetraoctadecanoyl + H2O <=> 1,2-dioctadecanoyl-sn-glycerol 3-phosphate + Phosphatidylglycerol dioctadecanoyl  (cytosol)

107. cardiolipin synthase (periplasmic, n-C18:0) (rxn08231_c)
   2 Phosphatidylglycerol dioctadecanoyl <=> Glycerol + cardiolipin tetraoctadecanoyl  (cytosol)

Genes: dai:Desaci_3268, mtw:CQW49_04380, abf:AMK58_05930, ank:AnaeK_3557, ppd:Ppro_0115, dej:AWY79_05165, mnr:ACZ75_08455, dpy:BA022_03125, agv:OJF2_25870, pace:A6070_10080, dwd:DSCW_27120, bho:D560_3551, caby:Cabys_1654, cpi:Cpin_4850, bho:D560_2650, gba:J421_2715, sdj:NCTC13534_02207, jaj:EKL02_00150, abs:AZOBR_p120124, kst:KSMBR1_1896, tjr:TherJR_1765, orm:HTY61_01715, mpy:Mpsy_1340, pgo:FSB84_16470, sulf:CAP31_05005, mbu:Mbur_2108, mme:Marme_1643, ome:OLMES_1134, mai:MICA_2186, bhz:ACR54_02781, sof:NCTC11214_00412, cohn:KCTCHS21_56640, say:TPY_0367, bfm:BP422_01230, bli:BL03873, plv:ERIC2_c37910, pbk:Back11_17020, afl:Aflv_0274, anx:ACH33_00660, bho:D560_1605, bxb:DR64_1849, bho:D560_1611, bho:D560_1609, hhy:Halhy_4875, bho:D560_2536, bhz:ACR54_03027, bhm:D558_0984, bho:D560_0843, bhm:D558_2919, ops:A8A54_17630, bho:D560_1055, pdt:Prede_2170, bhm:D558_1339, bpe:BP0789, bhz:ACR54_02296, rub:GBA63_11955, bho:D560_3083, bho:D560_3376, bho:D560_1660, bho:D560_3089, bpdz:BBN53_14100, bav:BAV3387, bho:D560_1575, bhz:ACR54_03548, bhm:D558_0792, bho:D560_0261, azz:DEW08_17420, bho:D560_1651, pfla:Pflav_073950, bho:D560_0976, tsv:DSM104635_02756, bho:D560_2674, bmae:DM78_3369, cth:Cthe_0605, pds:CAY62_00865, roc:HF520_02550, bho:D560_1006, rli:RLO149_c011420, mtho:MOTHE_c06240, sld:T261_0279, bhm:D558_3789, bho:D560_1345, lpy:FIV34_18400, anc:GBB76_10480, rpt:Rpal_0824, nio:NITINOP_1277, bgz:XH91_06245, tpr:Tpau_3334, pmob:HG718_01310, bho:D560_1262, apv:Apar_0977, bho:D560_1283, acti:UA75_05545, acad:UA74_05540, cpo:COPRO5265_0933, bih:BIP78_0246, atm:ANT_22050, bav:BAV1871, bho:D560_3957, reh:H16_B1699, sxi:SXIM_43020, strf:ASR50_19280, ssia:A7J05_20630, mvq:MYVA_1393, vei:Veis_0353, bho:D560_1654, btrm:SAMEA390648701189, cug:C1N91_08475, bho:D560_0167, lagg:B0E33_10030, mfol:DXT68_14260, lxy:O159_27230, noa:BKM31_32915, elh:ETEC_4447, eun:UMNK88_pEnt24, gxy:GLX_14440, lbq:CKQ53_14005, vas:GT360_09370, salh:HMF8227_02526, glo:Glov_3271, bhm:D558_0653, bho:D560_2017, bho:D560_1058, htr:EPV75_07980, sthr:BXT84_12155, bhm:D558_2399, bho:D560_3333, bho:D560_3692, bho:D560_0018, bhm:D558_0020, bho:D560_2075, bho:D560_2337, bho:D560_0491, bhz:ACR54_01115, bhm:D558_3564, bho:D560_0135, dal:Dalk_2742, kst:KSMBR1_2007, bhz:ACR54_01973, hadh:FRZ61_11600, adt:APT56_16545, bhm:D558_2062, bho:D560_3043, bhz:ACR54_01500, pbor:BSF38_00473, psin:CAK95_10775, rpc:RPC_0660, bho:D560_2900, hna:Hneap_0578, bmyc:DJ92_1849, mtim:DIR46_23150, bhm:D558_1049, chl:Chy400_3207, bhm:D558_2924, gao:A2G06_07560, bho:D560_2020, esj:SJ05684_b55300, cih:ATE47_03145, dat:HRM2_16600, bho:D560_3335, bho:D560_2409, rsa:RSal33209_0845, bho:D560_1366, bho:D560_2604, rhj:HZY79_12550, amon:H9L24_15650, nno:NONO_c55590, bho:D560_2637, rrd:RradSPS_1358, bho:D560_2293, bho:D560_0065, bho:D560_1981, bba:Bd1820, bho:D560_1241, bho:D560_1257, ifl:C1H71_08995, goh:B932_3088, cpra:CPter91_5287, src:M271_05855, bhm:D558_1612, bho:D560_3018, dex:HWD60_19000, kpnk:BN49_2708, phm:PSMK_10410, app:CAP2UW1_1243, hwa:HQ_1834A, bho:D560_3784, noh:G5V57_16060